AGORA 1.03 Fusobacterium gonidiaformans 3-1-5R: Heme synthesis
Organism: Fusobacterium gonidiaformans 3-1-5R
5 reactions and 5 genes.

1. Coproporphyrinogen Oxidase (O2 Required) (CPPPGO), EC 1.3.3.3
   Coproporphyrinogen III + 2 H+ + O2 → 2 CO2 + 2 H2O + Protoporphyrinogen IX  (cytosol)
   Genes: 469605.3.peg.332

2. glutamate-1-semialdehyde aminotransferase (G1SAT), EC 5.4.3.8
   L-Glutamate 1-semialdehyde ⇌ 5-Amino-4-oxopentanoate  (cytosol)
   Genes: 469605.3.peg.632

3. Porphobilinogen Synthase (PPBNGS), EC 4.2.1.24
   2 5-Amino-4-oxopentanoate → 2 H2O + H+ + Porphobilinogen  (cytosol)
   Genes: 469605.3.peg.631

4. Hydroxymethylbilane Synthase (HMBS), EC 2.5.1.61, 4.3.1.8
   H2O + 4 Porphobilinogen → Hydroxymethylbilane + 4 Ammonium  (cytosol)
   Genes: 469605.3.peg.629

5. Uroporphyrinogen-Iii Synthase (UPP3S), EC 4.2.1.75
   Hydroxymethylbilane → H2O + Uroporphyrinogen III  (cytosol)
   Genes: 469605.3.peg.630

Genes: 469605.3.peg.332, 469605.3.peg.632, 469605.3.peg.629, 469605.3.peg.631, 469605.3.peg.630